# De Novo Triacylglycerol Biosynthesis TG(22:1(13Z)/16:0/20:4(8Z,11Z,14Z,17Z)) (SMP0023437, PW024312)

Organism: Homo sapiens
Category: Metabolic

## Summary
A triglyceride (TG, triacylglycerol, TAG, or triacylglyceride) is an ester derived from glycerol and three fatty acids. Triglycerides are the main constituents of body fat in humans and other animals, as well as vegetable fat. They are also present in the blood to enable the bidirectional transference of adipose fat and blood glucose from the liver, and are a major component of human skin oils. (Wikipedia) De novo biosynthesis of triglycerides is also known as the phosphatidic acid pathway, and it is mainly associated with the liver and adipose tissue. All membrane-localized enzymes are coloured dark green in the image. First, dihydroxyacetone phosphate (or glycerone phosphate) from glycolysis is used by the cytosolic enzyme glycerol-3-phosphate dehydrogenase [NAD(+)] to synthesize sn-glycerol 3-phosphate. Second, the mitochondrial outer membrane enzyme glycerol-3-phosphate acyltransferase esterifies an acyl-group to the sn-1 position of sn-glycerol 3-phosphate to form 1-acyl-sn-glycerol 3-phosphate (lysophosphatidic acid or LPA). The next three steps are localized to the endoplasmic reticulum membrane. The enzyme 1-acyl-sn-glycerol-3-phosphate acyltransferase converts LPA into phosphatidic acid (1,2-diacyl-sn-glycerol 3-phosphate) by esterifying an acyl-group to the sn-2 position of the glycerol backbone. Next, magnesium-dependent phosphatidate phosphatase catalyzes the conversion of phosphatidic acid into diacylglycerol. Last, the enzyme diacylglycerol O-acyltransferase synthesizes triacylglycerol from diacylglycerol and a fatty acyl-CoA.

## Steps
1. NADH + Dihydroxyacetone phosphate + Hydrogen Ion => NAD + Glycerol 3-phosphate; catalyst: Glycerol-3-phosphate dehydrogenase [NAD(+)], cytoplasmic (GPD1)
2. Glycerol 3-phosphate + Erucoyl-CoA => Coenzyme A + LPA(22:1(13Z)/0:0); catalyst: Glycerol-3-phosphate acyltransferase 1, mitochondrial (GPAM)
3. LPA(22:1(13Z)/0:0) + Palmityl-CoA => Coenzyme A + PA(22:1(13Z)/16:0); catalyst: 1-acyl-sn-glycerol-3-phosphate acyltransferase alpha (AGPAT1)
4. PA(22:1(13Z)/16:0) + Water => DG(22:1(13Z)/16:0/0:0) + Phosphate; catalyst: Phosphatidate phosphatase LPIN1 (LPIN1)
5. DG(22:1(13Z)/16:0/0:0) + Eicosatetraenoyl-CoA => Coenzyme A + TG(22:1(13Z)/16:0/20:4(8Z,11Z,14Z,17Z)); catalyst: Diacylglycerol O-acyltransferase 1 (DGAT1)

## Linked pathways
Glycolysis via Dihydroxyacetone phosphate

## Proteins
Glycerol-3-phosphate acyltransferase 1, mitochondrial (GPAM, Q9HCL2); Glycerol-3-phosphate dehydrogenase [NAD(+)], cytoplasmic (GPD1, P21695); 1-acyl-sn-glycerol-3-phosphate acyltransferase alpha (AGPAT1, Q99943); Diacylglycerol O-acyltransferase 1 (DGAT1, O75907); Phosphatidate phosphatase LPIN1 (LPIN1, Q14693)

## Metabolites
Coenzyme A; DG(22:1(13Z)/16:0/0:0); Dihydroxyacetone phosphate; Eicosatetraenoyl-CoA; Erucoyl-CoA; Glycerol 3-phosphate; Hydrogen Ion; LPA(22:1(13Z)/0:0); NAD; NADH; PA(22:1(13Z)/16:0); Palmityl-CoA; Phosphate; TG(22:1(13Z)/16:0/20:4(8Z,11Z,14Z,17Z)); Water

## References
PMID 18238778, PMID 21873652, PMID 16214399, PMID 8944226, PMID 24549054, PMID 7772607, PMID 14702039, PMID 17974005